E. coli pyk5h (JBEI/jqmm): Nitrogen Metabolism
Organism: Escherichia coli str. K-12 substr. MG1655
4 reactions and 4 genes.

reaction | equation | compartment | EC | gene rule | PMID
ALLTN: Allantoinase | Allantoin + H2O → Allantoate + H | cytosol | 3.5.2.5 | allB [b0512] | -
ALLTAH | Allantoate + H2O → Ureidoglycolate + Urea | cytosol | - | allC [b0516] | -
UGLYCH: Ureidoglycolate hydrolase | 2 H + H2O + Ureidoglycolate → CO2 + Glyoxylate + 2 Ammonium | cytosol | 3.5.1.116, 3.5.3.19 | allA [b0505] | -
CYNTAH: Cyanate aminohydrolase | Cyanate CNO + 3 H + Bicarbonate → 2 CO2 + Ammonium | cytosol | 4.2.1.104 | cynS [b0340] | -